A KEGG organism pathway
Organism: Triplophysa dalaica (Eukaryotes > Animals > Fishes > Cypriniformes) (part 2 of 2)
Projected from a reference pathway through KEGG orthologs, so not all of it need apply to this organism.

## Reaction sequence 2
Step 24: 3-Oxohexanoyl-CoA <=> Butanoyl-CoA + Acetyl-CoA. Acetyl-CoA + Butanoyl-CoA <=> CoA + 3-Oxohexanoyl-CoA (R01177, EC 2.3.1.16, 2.3.1.9). Catalysed by acetyl-CoA C-acetyltransferase: acat1 (130411703), acat2 (130434867); acetyl-CoA acyltransferase 2: acaa2; acetyl-CoA acyltransferase: hadhb; acetyl-CoA acyltransferase 1: acaa1.
Step 25: Butanoyl-CoA <=> Crotonoyl-CoA. Butanoyl-CoA + FAD <=> FADH2 + Crotonoyl-CoA (R01175, EC 1.3.3.6, 1.3.8.1, 1.3.8.7). Catalysed by acyl-CoA oxidase: acox3, acox1; butyryl-CoA dehydrogenase: acads; acyl-CoA dehydrogenase: 130417858, 130417871; short-chain 2-methylacyl-CoA dehydrogenase: acadsb.
Step 26: Crotonoyl-CoA <=> (S)-3-Hydroxybutanoyl-CoA. (S)-3-Hydroxybutanoyl-CoA <=> Crotonoyl-CoA + H2O (R03026, EC 4.2.1.17). Catalysed by enoyl-CoA hydratase: echs1; enoyl-CoA hydratase / 3-hydroxyacyl-CoA dehydrogenase / 3,2-trans-enoyl-CoA isomerase: ehhadh; enoyl-CoA hydratase / long-chain 3-hydroxyacyl-CoA dehydrogenase: hadhaa, hadhab.
Step 27: (S)-3-Hydroxybutanoyl-CoA <=> Acetoacetyl-CoA. (S)-3-Hydroxybutanoyl-CoA + NAD+ <=> Acetoacetyl-CoA + NADH + H+ (R01975, EC 1.1.1.35). Catalysed by 3-hydroxyacyl-CoA dehydrogenase: hadh; enoyl-CoA hydratase / 3-hydroxyacyl-CoA dehydrogenase / 3,2-trans-enoyl-CoA isomerase: ehhadh.
Step 28: Acetoacetyl-CoA <=> Acetyl-CoA. 2 Acetyl-CoA <=> CoA + Acetoacetyl-CoA (R00238, EC 2.3.1.16, 2.3.1.9). Catalysed by acetyl-CoA C-acetyltransferase: acat1, acat2; acetyl-CoA acyltransferase 2: acaa2; acetyl-CoA acyltransferase: hadhb; acetyl-CoA acyltransferase 1: acaa1.

## Reaction sequence 3
Step 1: Acyl-CoA + Acetyl-CoA => 3-Oxoacyl-CoA. Acyl-CoA + Acetyl-CoA <=> CoA + 3-Oxoacyl-CoA (R00391, EC 2.3.1.16). Catalysed by acetyl-CoA acyltransferase 2: acaa2; acetyl-CoA acyltransferase: hadhb.
Step 2: 3-Oxoacyl-CoA => (3S)-3-Hydroxyacyl-CoA. (3S)-3-Hydroxyacyl-CoA + NAD+ <=> 3-Oxoacyl-CoA + NADH + H+ (R01778, EC 1.1.1.211, 1.1.1.35). Catalysed by 3-hydroxyacyl-CoA dehydrogenase: hadh; enoyl-CoA hydratase / long-chain 3-hydroxyacyl-CoA dehydrogenase: hadhaa, hadhab.
Step 3: (3S)-3-Hydroxyacyl-CoA => trans-2,3-Dehydroacyl-CoA. (3S)-3-Hydroxyacyl-CoA <=> trans-2,3-Dehydroacyl-CoA + H2O (R02685, EC 4.2.1.17). Catalysed by enoyl-CoA hydratase: echs1; enoyl-CoA hydratase / long-chain 3-hydroxyacyl-CoA dehydrogenase: hadhaa, hadhab.
Step 4: trans-2,3-Dehydroacyl-CoA => Acyl-CoA. Acyl-CoA + NADP+ <=> trans-2,3-Dehydroacyl-CoA + NADPH + H+ (R07162, EC 1.3.1.38). Catalysed by mitochondrial enoyl-[acyl-carrier protein] reductase / trans-2-enoyl-CoA reductase: mecr, 130434642.
Step 5: From the substrate of step 1: Butanoyl-CoA + Acetyl-CoA <=> 3-Oxohexanoyl-CoA. Reaction R01177 (acat1, acat2, acaa2, hadhb, acaa1), as in step 24 of reaction sequence 2.
Step 6: 3-Oxohexanoyl-CoA <=> (S)-Hydroxyhexanoyl-CoA. Reaction R04748 (hadh, ehhadh, hadhaa, hadhab), as in step 23 of reaction sequence 2.
Step 7: (S)-Hydroxyhexanoyl-CoA <=> trans-Hex-2-enoyl-CoA. Reaction R04749 (echs1, ehhadh, hadhaa, hadhab), as in step 22 of reaction sequence 2.
Step 8: trans-Hex-2-enoyl-CoA => Hexanoyl-CoA. trans-Hex-2-enoyl-CoA + NADPH + H+ <=> Hexanoyl-CoA + NADP+ (R06985, EC 1.3.1.38). Catalysed by mitochondrial enoyl-[acyl-carrier protein] reductase / trans-2-enoyl-CoA reductase: mecr, 130434642.
Step 9: Hexanoyl-CoA + Acetyl-CoA <=> 3-Oxooctanoyl-CoA. Reaction R04747 (acaa2, hadhb, acaa1), as in step 20 of reaction sequence 2.
Step 10: 3-Oxooctanoyl-CoA <=> (S)-3-Hydroxyoctanoyl-CoA. Reaction R04745 (hadh, ehhadh, hadhaa, hadhab), as in step 19 of reaction sequence 2.
Step 11: (S)-3-Hydroxyoctanoyl-CoA <=> trans-Oct-2-enoyl-CoA. Reaction R04746 (echs1, ehhadh, hadhaa, hadhab), as in step 18 of reaction sequence 2.
Step 12: trans-Oct-2-enoyl-CoA => Octanoyl-CoA. Octanoyl-CoA + NADP+ <=> trans-Oct-2-enoyl-CoA + NADPH + H+ (R03776, EC 1.3.1.38). Catalysed by mitochondrial enoyl-[acyl-carrier protein] reductase / trans-2-enoyl-CoA reductase: mecr, 130434642.
Step 13: Octanoyl-CoA + Acetyl-CoA <=> 3-Oxodecanoyl-CoA. Reaction R03778 (acaa2, hadhb, acaa1), as in step 16 of reaction sequence 2.
Step 14: 3-Oxodecanoyl-CoA <=> (S)-Hydroxydecanoyl-CoA. Reaction R04743 (hadh, ehhadh, hadhaa, hadhab), as in step 15 of reaction sequence 2.
Step 15: (S)-Hydroxydecanoyl-CoA <=> trans-Dec-2-enoyl-CoA. Reaction R04744 (echs1, ehhadh, hadhaa, hadhab), as in step 14 of reaction sequence 2.
Step 16: trans-Dec-2-enoyl-CoA => Decanoyl-CoA. Decanoyl-CoA + NADP+ <=> trans-Dec-2-enoyl-CoA + NADPH + H+ (R04753, EC 1.3.1.38). Catalysed by mitochondrial enoyl-[acyl-carrier protein] reductase / trans-2-enoyl-CoA reductase: mecr, 130434642.
Step 17: Decanoyl-CoA + Acetyl-CoA <=> 3-Oxododecanoyl-CoA. Reaction R04742 (acaa2, hadhb, acaa1), as in step 12 of reaction sequence 2.
Step 18: 3-Oxododecanoyl-CoA <=> (S)-3-Hydroxydodecanoyl-CoA. Reaction R04741 (hadh, ehhadh, hadhaa, hadhab), as in step 11 of reaction sequence 2.
Step 19: (S)-3-Hydroxydodecanoyl-CoA <=> 2-trans-Dodecenoyl-CoA. Reaction R04170 (echs1, ehhadh, hadhaa, hadhab), as in step 10 of reaction sequence 2.
Step 20: 2-trans-Dodecenoyl-CoA => Lauroyl-CoA. Lauroyl-CoA + NADP+ <=> 2-trans-Dodecenoyl-CoA + NADPH + H+ (R03856, EC 1.3.1.38). Catalysed by mitochondrial enoyl-[acyl-carrier protein] reductase / trans-2-enoyl-CoA reductase: mecr, 130434642.
Step 21: Lauroyl-CoA + Acetyl-CoA <=> 3-Oxotetradecanoyl-CoA. Reaction R03858 (acaa2, hadhb, acaa1), as in step 8 of reaction sequence 2.
Step 22: 3-Oxotetradecanoyl-CoA <=> (S)-3-Hydroxytetradecanoyl-CoA. Reaction R04739 (hadh, ehhadh, hadhaa, hadhab), as in step 7 of reaction sequence 2.
Step 23: (S)-3-Hydroxytetradecanoyl-CoA <=> trans-Tetradec-2-enoyl-CoA. Reaction R04740 (echs1, ehhadh, hadhaa, hadhab), as in step 6 of reaction sequence 2.
Step 24: trans-Tetradec-2-enoyl-CoA => Tetradecanoyl-CoA. Tetradecanoyl-CoA + NADP+ <=> trans-Tetradec-2-enoyl-CoA + NADPH + H+ (R03989, EC 1.3.1.38). Catalysed by mitochondrial enoyl-[acyl-carrier protein] reductase / trans-2-enoyl-CoA reductase: mecr, 130434642.
Step 25: Tetradecanoyl-CoA + Acetyl-CoA <=> 3-Oxopalmitoyl-CoA. Reaction R03991 (acaa2, hadhb, acaa1), as in step 4 of reaction sequence 2.
Step 26: 3-Oxopalmitoyl-CoA <=> (S)-3-Hydroxyhexadecanoyl-CoA. Reaction R04737 (hadh, ehhadh, hadhaa, hadhab), as in step 3 of reaction sequence 2.
Step 27: (S)-3-Hydroxyhexadecanoyl-CoA <=> trans-Hexadec-2-enoyl-CoA. Reaction R04738 (echs1, ehhadh, hadhaa, hadhab), as in step 2 of reaction sequence 2.
Step 28: trans-Hexadec-2-enoyl-CoA => Palmitoyl-CoA. Palmitoyl-CoA + NADP+ <=> trans-Hexadec-2-enoyl-CoA + NADPH + H+ (R01278, EC 1.3.1.38). Catalysed by mitochondrial enoyl-[acyl-carrier protein] reductase / trans-2-enoyl-CoA reductase: mecr, 130434642.

## Reaction sequence 4
Step 1: (6Z,9Z,12Z,15Z,18Z,21Z)-Tetracosahexaenoyl-CoA => (2E,6Z,9Z,12Z,15Z,18Z,21Z)-Tetracosaheptaenoyl-CoA. (6Z,9Z,12Z,15Z,18Z,21Z)-Tetracosahexaenoyl-CoA + Oxygen <=> (2E,6Z,9Z,12Z,15Z,18Z,21Z)-Tetracosaheptaenoyl-CoA + Hydrogen peroxide (R07934, EC 1.3.3.6). Catalysed by acyl-CoA oxidase: acox3, acox1.
Step 2: (2E,6Z,9Z,12Z,15Z,18Z,21Z)-Tetracosaheptaenoyl-CoA => (3R,6Z,9Z,12Z,15Z,18Z,21Z)-3-Hydroxytetracosahexaenoyl-CoA. (3R,6Z,9Z,12Z,15Z,18Z,21Z)-3-Hydroxytetracosahexaenoyl-CoA <=> (2E,6Z,9Z,12Z,15Z,18Z,21Z)-Tetracosaheptaenoyl-CoA + H2O (R07935, EC 4.2.1.119). Catalysed by (3R)-3-hydroxyacyl-CoA dehydrogenase / 3a,7a,12a-trihydroxy-5b-cholest-24-enoyl-CoA hydratase / enoyl-CoA hydratase 2: hsd17b4 (130407013).
Step 3: (3R,6Z,9Z,12Z,15Z,18Z,21Z)-3-Hydroxytetracosahexaenoyl-CoA => (6Z,9Z,12Z,15Z,18Z,21Z)-3-Oxotetracosahexaenoyl-CoA. (3R,6Z,9Z,12Z,15Z,18Z,21Z)-3-Hydroxytetracosahexaenoyl-CoA + NAD+ <=> (6Z,9Z,12Z,15Z,18Z,21Z)-3-Oxotetracosahexaenoyl-CoA + NADH + H+ (R07936, EC 1.1.1.-). Catalysed by (3R)-3-hydroxyacyl-CoA dehydrogenase / 3a,7a,12a-trihydroxy-5b-cholest-24-enoyl-CoA hydratase / enoyl-CoA hydratase 2: hsd17b4.
Step 4: (6Z,9Z,12Z,15Z,18Z,21Z)-3-Oxotetracosahexaenoyl-CoA => (4Z,7Z,10Z,13Z,16Z,19Z)-Docosahexaenoyl-CoA. (4Z,7Z,10Z,13Z,16Z,19Z)-Docosahexaenoyl-CoA + Acetyl-CoA <=> CoA + (6Z,9Z,12Z,15Z,18Z,21Z)-3-Oxotetracosahexaenoyl-CoA (R07937, EC 2.3.1.16, 2.3.1.176). Catalysed by acetyl-CoA acyltransferase 1: acaa1; sterol carrier protein 2: scp2a (130418376).
Step 5: New starting compound: (6Z,9Z,12Z,15Z,18Z)-Tetracosapentaenoyl-CoA => (2E,6Z,9Z,12Z,15Z,18Z)-Tetracosahexaenoyl-CoA. (6Z,9Z,12Z,15Z,18Z)-Tetracosapentaenoyl-CoA + Oxygen <=> (2E,6Z,9Z,12Z,15Z,18Z)-Tetracosahexaenoyl-CoA + Hydrogen peroxide (R07950, EC 1.3.3.6). Catalysed by acyl-CoA oxidase: acox3, acox1.
Step 6: (2E,6Z,9Z,12Z,15Z,18Z)-Tetracosahexaenoyl-CoA => (3R,6Z,9Z,12Z,15Z,18Z)-3-Hydroxytetracosapentaenoyl-CoA. (3R,6Z,9Z,12Z,15Z,18Z)-3-Hydroxytetracosapentaenoyl-CoA <=> (2E,6Z,9Z,12Z,15Z,18Z)-Tetracosahexaenoyl-CoA + H2O (R07951, EC 4.2.1.119). Catalysed by (3R)-3-hydroxyacyl-CoA dehydrogenase / 3a,7a,12a-trihydroxy-5b-cholest-24-enoyl-CoA hydratase / enoyl-CoA hydratase 2: hsd17b4.
Step 7: (3R,6Z,9Z,12Z,15Z,18Z)-3-Hydroxytetracosapentaenoyl-CoA => (6Z,9Z,12Z,15Z,18Z)-3-Oxotetracosapentaenoyl-CoA. (3R,6Z,9Z,12Z,15Z,18Z)-3-Hydroxytetracosapentaenoyl-CoA + NAD+ <=> (6Z,9Z,12Z,15Z,18Z)-3-Oxotetracosapentaenoyl-CoA + NADH + H+ (R07952, EC 1.1.1.-). Catalysed by (3R)-3-hydroxyacyl-CoA dehydrogenase / 3a,7a,12a-trihydroxy-5b-cholest-24-enoyl-CoA hydratase / enoyl-CoA hydratase 2: hsd17b4.
Step 8: (6Z,9Z,12Z,15Z,18Z)-3-Oxotetracosapentaenoyl-CoA => (4Z,7Z,10Z,13Z,16Z)-Docosapentaenoyl-CoA. (4Z,7Z,10Z,13Z,16Z)-Docosapentaenoyl-CoA + Acetyl-CoA <=> CoA + (6Z,9Z,12Z,15Z,18Z)-3-Oxotetracosapentaenoyl-CoA (R07953, EC 2.3.1.16, 2.3.1.176). Catalysed by acetyl-CoA acyltransferase 1: acaa1; sterol carrier protein 2: scp2a.

## Reaction sequence 5
Step 1: Acetyl-CoA => Malonyl-CoA. ATP + Acetyl-CoA + HCO3- <=> ADP + Orthophosphate + Malonyl-CoA (R00742, EC 6.4.1.2). Catalysed by acetyl-CoA carboxylase / biotin carboxylase 1: acaca (130419748).
Step 2: Malonyl-CoA => Malonyl-[acyl-carrier protein]. Malonyl-CoA + Acyl-carrier protein <=> CoA + Malonyl-[acyl-carrier protein] (R01626, EC 2.3.1.39, 2.3.1.85). Catalysed by [acyl-carrier-protein] S-malonyltransferase: mcat (130420367); fatty acid synthase, animal type: fasn.
Step 3: From the substrate of step 1: Acetyl-CoA => Acetyl-[acyl-carrier protein]. Acetyl-CoA + Acyl-carrier protein <=> CoA + Acetyl-[acyl-carrier protein] (R01624, EC 2.3.1.85). Catalysed by fatty acid synthase, animal type: fasn.
Step 4: Acetyl-[acyl-carrier protein] + Malonyl-[acyl-carrier protein] => Acetoacetyl-[acp]. Reaction R04355 (fasn, oxsm), as in step 1 of reaction sequence 1.

## Further reactions
* Hexadecanoic acid => Palmitoyl-CoA. ATP + Hexadecanoic acid + CoA <=> AMP + Palmitoyl-CoA + Diphosphate (R01280, EC 6.2.1.3). Catalysed by long-chain-fatty-acid---CoA ligase: acsl6 (130407444), acsl3b (130418095), acsl4b (130419473), acsl3a (130429027), acsl1b (130437717), acsl4a (130437952), acsl1a (130438598), acsl5 (130438829), acsl2 (130439865); long-chain-fatty-acid---CoA ligase: acsbg1 (130414162), 130418926, acsbg2 (130439980).
* Hexadecanoyl-[acp] => Hexadecanoic acid. Hexadecanoyl-[acp] + H2O <=> Acyl-carrier protein + Hexadecanoic acid (R01706, EC 2.3.1.85). Catalysed by fatty acid synthase, animal type: fasn.
* Hexadecanoyl-[acp] => 3-Oxostearoyl-[acp]. Hexadecanoyl-[acp] + Malonyl-[acyl-carrier protein] <=> 3-Oxostearoyl-[acp] + Acyl-carrier protein + CO2 (R07762, EC 2.3.1.179, 2.3.1.199). Catalysed by 3-oxoacyl-[acyl-carrier-protein] synthase II: oxsm; elongation of very long chain fatty acids protein 6: elovl6l (130431423), elovl6 (130438415).
* Palmitoyl-CoA => Hexadecanoic acid. Palmitoyl-CoA + H2O <=> CoA + Hexadecanoic acid (R01274, EC 3.1.2.22). Catalysed by palmitoyl-protein thioesterase: ppt1 (130415368), ppt2b (130415509), ppt2a.2 (130428328).
* Palmitoyl-CoA => 3-Oxostearoyl-CoA. Malonyl-CoA + Palmitoyl-CoA <=> 3-Oxostearoyl-CoA + CoA + CO2 (R07758, EC 2.3.1.199). Catalysed by elongation of very long chain fatty acids protein 6: elovl6l, elovl6.
* 3-Oxostearoyl-CoA => 3-Hydroxyoctadecanoyl-CoA. 3-Oxostearoyl-CoA + NADPH + H+ <=> 3-Hydroxyoctadecanoyl-CoA + NADP+ (R07759, EC 1.1.1.330). Catalysed by 17beta-estradiol 17-dehydrogenase / very-long-chain 3-oxoacyl-CoA reductase: hsd17b12a (130414303), hsd20b2 (130419000), hsd17b12b (130426194).
* 3-Hydroxyoctadecanoyl-CoA => (2E)-Octadecenoyl-CoA. 3-Hydroxyoctadecanoyl-CoA <=> (2E)-Octadecenoyl-CoA + H2O (R07760, EC 4.2.1.134). Catalysed by very-long-chain (3R)-3-hydroxyacyl-CoA dehydratase: hacd1 (130419559), hacd2 (130428037), hacd3 (130435387).
* (2E)-Octadecenoyl-CoA => Stearoyl-CoA. (2E)-Octadecenoyl-CoA + NADPH + H+ <=> Stearoyl-CoA + NADP+ (R07761, EC 1.3.1.93). Catalysed by very-long-chain enoyl-CoA reductase: tecrl2a (130413370), tecrl2b (130417561), tecra (130426885), tecrb (130435426).
* Links Stearoyl-CoA and Oleoyl-CoA. Stearoyl-CoA + 2 Ferrocytochrome b5 + Oxygen + 2 H+ <=> Oleoyl-CoA + 2 Ferricytochrome b5 + 2 H2O (R02222, EC 1.14.19.1). Catalysed by stearoyl-CoA desaturase (Delta-9 desaturase): scdb (130431669), scd (130439400).
* Linoleoyl-CoA => gamma-Linolenoyl-CoA. Linoleoyl-CoA + 2 Ferrocytochrome b5 + Oxygen + 2 H+ <=> gamma-Linolenoyl-CoA + 2 Ferricytochrome b5 + 2 H2O (R03814, EC 1.14.19.3). Catalysed by acyl-CoA 6-desaturase (Delta-6 desaturase): fads2 (130413973).
* (9Z,12Z,15Z)-Octadecatrienoyl-CoA => (6Z,9Z,12Z,15Z)-Octadecatetraenoyl-CoA. (9Z,12Z,15Z)-Octadecatrienoyl-CoA + 2 Ferrocytochrome b5 + Oxygen + 2 H+ <=> (6Z,9Z,12Z,15Z)-Octadecatetraenoyl-CoA + 2 Ferricytochrome b5 + 2 H2O (R07933, EC 1.14.19.3). Catalysed by acyl-CoA 6-desaturase (Delta-6 desaturase): fads2.
* Oleoyl-CoA => (6Z,9Z)-Octadecadienoyl-CoA. Oleoyl-CoA + 2 Ferrocytochrome b5 + Oxygen + 2 H+ <=> (6Z,9Z)-Octadecadienoyl-CoA + 2 Ferricytochrome b5 + 2 H2O (R12167, EC 1.14.19.3). Catalysed by acyl-CoA 6-desaturase (Delta-6 desaturase): fads2.
* L-Palmitoylcarnitine => Palmitoyl-CoA. Palmitoyl-CoA + L-Carnitine <=> CoA + L-Palmitoylcarnitine (R01923, EC 2.3.1.21). Catalysed by carnitine O-palmitoyltransferase 1, liver isoform: 130413012, cpt1ab (130413913), cpt1a2b (130426509), cpt1aa (130427783), cpt1b (130435511); carnitine O-palmitoyltransferase 2: cpt2 (130407212).
* (9Z,12Z,15Z,18Z,21Z)-Tetracosapentaenoyl-CoA => (6Z,9Z,12Z,15Z,18Z,21Z)-Tetracosahexaenoyl-CoA. (9Z,12Z,15Z,18Z,21Z)-Tetracosapentaenoyl-CoA + 2 Ferrocytochrome b5 + Oxygen + 2 H+ <=> (6Z,9Z,12Z,15Z,18Z,21Z)-Tetracosahexaenoyl-CoA + 2 Ferricytochrome b5 + 2 H2O (R11110, EC 1.14.19.3). Catalysed by acyl-CoA 6-desaturase (Delta-6 desaturase): fads2.
* (9Z,12Z,15Z,18Z)-Tetracosatetraenoyl-CoA => (6Z,9Z,12Z,15Z,18Z)-Tetracosapentaenoyl-CoA. (9Z,12Z,15Z,18Z)-Tetracosatetraenoyl-CoA + 2 Ferrocytochrome b5 + Oxygen + 2 H+ <=> (6Z,9Z,12Z,15Z,18Z)-Tetracosapentaenoyl-CoA + 2 Ferricytochrome b5 + 2 H2O (R11111, EC 1.14.19.3). Catalysed by acyl-CoA 6-desaturase (Delta-6 desaturase): fads2.
* Icosenoyl-CoA => (8Z,11Z)-Icosadienoyl-CoA. Icosenoyl-CoA + 2 Ferrocytochrome b5 + Oxygen + 2 H+ <=> (8Z,11Z)-Icosadienoyl-CoA + 2 Ferricytochrome b5 + 2 H2O (R12168, EC 1.14.19.3). Catalysed by acyl-CoA 6-desaturase (Delta-6 desaturase): fads2.
* (11Z,14Z,17Z)-Icosatrienoyl-CoA => (8Z,11Z,14Z,17Z)-Icosatetraenoyl-CoA. (11Z,14Z,17Z)-Icosatrienoyl-CoA + 2 Ferrocytochrome b5 + Oxygen + 2 H+ <=> (8Z,11Z,14Z,17Z)-Icosatetraenoyl-CoA + 2 Ferricytochrome b5 + 2 H2O (R12170, EC 1.14.19.3). Catalysed by acyl-CoA 6-desaturase (Delta-6 desaturase): fads2.
* (11Z,14Z)-Icosadienoyl-CoA => 8,11,14-Eicosatrienoyl-CoA. (11Z,14Z)-Icosadienoyl-CoA + 2 Ferrocytochrome b5 + Oxygen + 2 H+ <=> 8,11,14-Eicosatrienoyl-CoA + 2 Ferricytochrome b5 + 2 H2O (R12171, EC 1.14.19.3). Catalysed by acyl-CoA 6-desaturase (Delta-6 desaturase): fads2.
* Malonate => Malonyl-CoA. ATP + Malonate + CoA <=> AMP + Diphosphate + Malonyl-CoA (R12300, EC 6.2.1.76, 6.2.1.-). Catalysed by malonyl-CoA/methylmalonyl-CoA synthetase: acsf3 (130427980).

## Other genes on the map
* 130413026: elongation of very long chain fatty acids protein 2-like [K10205; EC 2.3.1.199]
* elovl5 (130431457): elongation of very long chain fatty acids protein 5 [K10244; EC 2.3.1.199]
* elovl1b (130409984): elongation of very long chain fatty acids protein 1 [K10247; EC 2.3.1.199]
* elovl1a (130418242): elongation of very long chain fatty acids protein 1 [K10247; EC 2.3.1.199]
* elovl4b (130409518): elongation of very long chain fatty acids protein 4 [K10249; EC 2.3.1.199]
* elovl8a (130418166): elongation of very long chain fatty acids protein 4 [K10249; EC 2.3.1.199]
* elovl4a (130432350): elongation of very long chain fatty acids protein 4 [K10249; EC 2.3.1.199]
* elovl8b (130440114): elongation of very long chain fatty acids protein 4 [K10249; EC 2.3.1.199]
* elovl7a (130407003): elongation of very long chain fatty acids protein 7 [K10250; EC 2.3.1.199]
* elovl7b (130411833): elongation of very long chain fatty acids protein 7 [K10250; EC 2.3.1.199]
* hsd17b8 (130415742): 17beta-estradiol 17-dehydrogenase / 3alpha(17beta)-hydroxysteroid dehydrogenase (NAD+) / 3-oxoacyl-[acyl-carrier protein] reductase alpha subunit [K13370; EC 1.1.1.62, 1.1.1.239]

This pathway is Fatty acid metabolism - Triplophysa dalaica.
KEGG pathway tdw01212

## Modules complete in this genome
* beta-Oxidation, acyl-CoA synthesis (M00086)
* Fatty acid elongation in endoplasmic reticulum (M00415)
* Fatty acid biosynthesis, initiation (M00082)
* Fatty acid biosynthesis, elongation (M00083)
* Fatty acid elongation in mitochondria (M00085)
* beta-Oxidation (M00087)
* beta-Oxidation, peroxisome, VLCFA (M00861)
* Fatty acid biosynthesis in mitochondria, animals (M00873)
